One subsystem of GCF_022693565.1 (pascalaldo/bigg_models_data), a genome-scale metabolic model of an organism or community that the file does not name: 3 reactions and 5 genes.
The model file names no subsystems; reactions are grouped by the subsystem or pathway that their identifiers have in BiGG, VMH, KEGG or MetaCyc, so a group may be only a fragment of its pathway.

- Deamino-NAD+ + H2O => AMP + 2 H+ + Nicotinate D-ribonucleotide in the cytosol. Deamino-NAD+ nucleotidohydrolase (EC 3.6.1.22, 3.6.1.9), encoded by CLOINNGCF_022693565_18755.
- ATP + Deamino-NAD+ + L-Glutamine + H2O => AMP + L-Glutamate + H+ + NAD+ + Diphosphate in the cytosol. Nicotinate-mononucleotide adenylyltransferase (EC 6.3.5.1), encoded by CLOINNGCF_022693565_02590 or CLOINNGCF_022693565_02825.
- Phosphate + N Ribosylnicotinamide <=> H+ + Nicotinamide + Alpha-D-Ribose 1-phosphate in the cytosol. Purine nucleoside phosphorylase (EC 2.4.2.1), encoded by CLOINNGCF_022693565_07555 or CLOINNGCF_022693565_18050.

Subsystem: NAD Metabolism